A KEGG organism pathway
Organism: Mycobacterium sp. KMS (Prokaryotes > Bacteria > Actinomycetota > Mycobacterium)
Derived from the reference map by orthology, which does not show that the pathway is active here.

Reaction sequence 1
1) D-Fructose 6-phosphate => D-Glucosamine 6-phosphate. L-Glutamine + D-Fructose 6-phosphate <=> L-Glutamate + D-Glucosamine 6-phosphate (R00768, EC 2.6.1.16). Catalysed by glutamine---fructose-6-phosphate transaminase (isomerizing): Mkms_1156, Mkms_3414.
2) D-Glucosamine 6-phosphate <=> alpha-D-Glucosamine 1-phosphate. alpha-D-Glucosamine 1-phosphate <=> D-Glucosamine 6-phosphate (R02060, EC 5.4.2.10). Catalysed by phosphoglucosamine mutase: Mkms_1151.
3) alpha-D-Glucosamine 1-phosphate => N-Acetyl-alpha-D-glucosamine 1-phosphate. Acetyl-CoA + alpha-D-Glucosamine 1-phosphate <=> CoA + N-Acetyl-alpha-D-glucosamine 1-phosphate (R05332, EC 2.3.1.157). Catalysed by bifunctional UDP-N-acetylglucosamine pyrophosphorylase / glucosamine-1-phosphate N-acetyltransferase: Mkms_4334.
4) N-Acetyl-alpha-D-glucosamine 1-phosphate => UDP-N-acetyl-alpha-D-glucosamine. UTP + N-Acetyl-alpha-D-glucosamine 1-phosphate <=> Diphosphate + UDP-N-acetyl-alpha-D-glucosamine (R00416, EC 2.7.7.23). Catalysed by bifunctional UDP-N-acetylglucosamine pyrophosphorylase / glucosamine-1-phosphate N-acetyltransferase: Mkms_4334.
5) UDP-N-acetyl-alpha-D-glucosamine => UDP-N-acetyl-3-(1-carboxyvinyl)-D-glucosamine. Phosphoenolpyruvate + UDP-N-acetyl-alpha-D-glucosamine <=> UDP-N-acetyl-3-(1-carboxyvinyl)-D-glucosamine + Orthophosphate (R00660, EC 2.5.1.7). Catalysed by UDP-N-acetylglucosamine 1-carboxyvinyltransferase: Mkms_3946.
6) UDP-N-acetyl-3-(1-carboxyvinyl)-D-glucosamine => UDP-N-acetylmuramate. UDP-N-acetylmuramate + NAD+ <=> UDP-N-acetyl-3-(1-carboxyvinyl)-D-glucosamine + NADH + H+ (R03191, EC 1.3.1.98). Catalysed by UDP-N-acetylmuramate dehydrogenase: Mkms_0666. Alternatively: UDP-N-acetylmuramate + NADP+ <=> UDP-N-acetyl-3-(1-carboxyvinyl)-D-glucosamine + NADPH + H+ (R03192, EC 1.3.1.98). Catalysed by UDP-N-acetylmuramate dehydrogenase: Mkms_0666.

Reaction sequence 2
1) alpha-D-Glucose => alpha-D-Glucose 6-phosphate. ATP + alpha-D-Glucose <=> ADP + alpha-D-Glucose 6-phosphate (R01786, EC 2.7.1.2). Catalysed by glucokinase: Mkms_0983. Alternatively: Polyphosphate + alpha-D-Glucose <=> Polyphosphate + alpha-D-Glucose 6-phosphate (R02189, EC 2.7.1.63). Catalysed by polyphosphate glucokinase: Mkms_2232.
2) alpha-D-Glucose 6-phosphate <=> D-Glucose 1-phosphate. D-Glucose 1-phosphate <=> alpha-D-Glucose 6-phosphate (R00959, EC 5.4.2.2). Catalysed by phosphoglucomutase: Mkms_1775.
3) D-Glucose 1-phosphate <=> UDP-glucose. UTP + D-Glucose 1-phosphate <=> Diphosphate + UDP-glucose (R00289, EC 2.7.7.9). Catalysed by UTP--glucose-1-phosphate uridylyltransferase: Mkms_4376.

Reaction sequence 3
1) D-Fructose 6-phosphate <=> D-Mannose 6-phosphate. D-Mannose 6-phosphate <=> D-Fructose 6-phosphate (R00772, EC 5.3.1.8). Catalysed by mannose-6-phosphate isomerase: Mkms_1347.
2) D-Mannose 6-phosphate <=> D-Mannose 1-phosphate (R01818, EC 5.4.2.8). Catalysed by phosphomannomutase: Mkms_1258, Mkms_1345.
3) D-Mannose 1-phosphate <=> GDP-mannose. GTP + D-Mannose 1-phosphate <=> Diphosphate + GDP-mannose (R00885, EC 2.7.7.13). Catalysed by mannose-1-phosphate guanylyltransferase: Mkms_1338.

Reaction sequence 4
1) UDP-glucose => UDP-glucuronate. UDP-glucose + H2O + 2 NAD+ <=> UDP-glucuronate + 2 NADH + 2 H+ (R00286, EC 1.1.1.22). Catalysed by UDPglucose 6-dehydrogenase: Mkms_0948, Mkms_3173.
2) UDP-glucuronate <=> UDP-D-galacturonate (R01385, EC 5.1.3.6). Catalysed by UDP-glucuronate 4-epimerase: Mkms_3802.

Reaction sequence 5
1) UDP-glucose <=> UDP-alpha-D-galactose (R00291, EC 5.1.3.2). Catalysed by UDP-glucose 4-epimerase: Mkms_0684, Mkms_3415, Mkms_4590, Mkms_4875.
2) UDP-alpha-D-galactose <=> UDP-alpha-D-galactofuranose (R00505, EC 5.4.99.9). Catalysed by UDP-galactopyranose mutase: Mkms_5108.

Further reactions
UDP-N-acetyl-alpha-D-glucosamine <=> UDP-N-acetyl-D-mannosamine (R00420, EC 5.1.3.14). Catalysed by UDP-N-acetylglucosamine 2-epimerase (non-hydrolysing): Mkms_1332.
Chitobiose => N-Acetyl-D-glucosamine. Chitobiose + H2O <=> 2 N-Acetyl-D-glucosamine (R00022, EC 3.2.1.52). Catalysed by beta-N-acetylhexosaminidase: Mkms_0239.
alpha-D-Glucose 6-phosphate <=> beta-D-Fructose 6-phosphate (R02740, EC 5.3.1.9). Catalysed by glucose-6-phosphate isomerase: Mkms_4420.
alpha-D-Glucose 6-phosphate <=> D-Fructose 6-phosphate (R13199, EC 5.3.1.9). Catalysed by glucose-6-phosphate isomerase: Mkms_4420.
D-Glucose 1-phosphate <=> ADP-glucose. ATP + D-Glucose 1-phosphate <=> Diphosphate + ADP-glucose (R00948, EC 2.7.7.27). Catalysed by glucose-1-phosphate adenylyltransferase: Mkms_4074.
D-Glucose 1-phosphate => dTDP-glucose. dTTP + D-Glucose 1-phosphate <=> Diphosphate + dTDP-glucose (R02328, EC 2.7.7.24). Catalysed by glucose-1-phosphate thymidylyltransferase: Mkms_0446.
UDP-glucose => UDP-6-sulfoquinovose. UDP-glucose + Sulfite <=> UDP-6-sulfoquinovose + H2O (R05775, EC 3.13.1.1). Catalysed by UDP-sulfoquinovose synthase: Mkms_4652.
UDP-L-arabinose <=> UDP-L-arabinofuranose (R09009, EC 5.4.99.9). Catalysed by UDP-galactopyranose mutase: Mkms_5108.
D-Fructose => D-Fructose 6-phosphate. ATP + D-Fructose <=> ADP + D-Fructose 6-phosphate (R00760, EC 2.7.1.4). Catalysed by fructokinase: Mkms_4446.

Name of this pathway: Amino sugar and nucleotide sugar metabolism - Mycobacterium sp. KMS
KEGG pathway mkm00520
Class: Metabolism > Glycan biosynthesis and metabolism

Modules complete in this genome
UDP-Glc biosynthesis, Glc => UDP-Glc (M00549)
UDP-GlcNAc biosynthesis, prokaryotes, Fru-6P => UDP-GlcNAc (M00909)
UDP-MurNAc biosynthesis, Fru-6P => UDP-MurNAc (M00995)
UDP-GlcA/GalA biosynthesis, UDP-Glc => UDP-GlcA => UDP-GalA (M00999)
UDP-Galf biosynthesis, UDP-Glc => UDP-Galf (M01004)
GDP-Man biosynthesis, Fru-6P => GDP-Man (M01000)
